One subsystem of 1134454.3 (emmamglass/PATHGENN), a genome-scale metabolic model of Cutibacterium acnes HL096PA1: 31 reactions and 60 genes.
The model file names no subsystems; reactions are grouped by the subsystem or pathway that their identifiers have in BiGG, VMH, KEGG or MetaCyc, so a group may be only a fragment of its pathway.
The model names genes by KEGG entries, such as salx:SALLE_v1c03860. These are probably homologs, not this organism's own genes.

1. Phosphoglucomutase, EC 5.4.2.2, 5.4.2.5
   Glucose-1-phosphate <=> D-glucose-6-phosphate  (cytosol)
   Genes: salx:SALLE_v1c03860 or glo:Glov_1605 or pac:PPA1105

2. Glucose-6-Phosphate Isomerase, EC 5.1.3.15, 5.3.1.9
   D-glucose-6-phosphate <=> beta-D-Glucose 6-phosphate  (cytosol)
   Genes: pak:HMPREF0675_5117 or ace:Acel_0467 or pak:HMPREF0675_5192

3. Glucokinase, EC 2.7.1.1, 2.7.1.2
   beta-D-Glucose + ATP <=> beta-D-Glucose 6-phosphate + ADP + H+  (cytosol)
   Genes: saca:FFV09_06115 or thep:DYI95_002285 or pak:HMPREF0675_3791 or lim:L103DPR2_00083

4. Salicin 6-phosphate glucohydrolase, EC 3.2.1.86
   Salicin-6P + H2O <=> Saligenin + beta-D-Glucose 6-phosphate  (cytosol)
   Genes: pak:HMPREF0675_3061 or pav:TIA2EST22_05690

5. Arbutin 6-phosphate glucohydrolase, EC 3.2.1.86
   Arbutin-6P + H2O <=> Quinol + beta-D-Glucose 6-phosphate  (cytosol)
   Genes: pak:HMPREF0675_3061 or pav:TIA2EST22_05690

6. Glucose-6-Phosphate Isomerase, EC 5.3.1.9
   beta-D-Glucose 6-phosphate <=> D-fructose-6-phosphate  (cytosol)
   Genes: ace:Acel_0467 or pak:HMPREF0675_5192

7. ATP:alpha-D-glucose 6-phosphotransferase, EC 2.7.1.1, 2.7.1.2
   ALPHA-D-GLUCOSE + ATP <=> 6-O-phosphonato-alpha-D-glucopyranose + ADP + H+  (cytosol)
   Genes: saca:FFV09_06115 or thep:DYI95_002285 or pak:HMPREF0675_3791 or lim:L103DPR2_00083

8. Protein-N(pai)-phosphohistidine:sugar N(pai)-phosphotransferase, EC 2.7.1.69
   Protein N-pros-phosphohistidine + ALPHA-D-GLUCOSE <=> Protein histidine + 6-O-phosphonato-alpha-D-glucopyranose  (cytosol)
   Genes: pak:HMPREF0675_3339 or pac:PPA0679 or pak:HMPREF0675_3340

9. Protein-N(pai)-phosphohistidine:sugar N(pai)-phosphotransferase, EC 2.7.1.69
   Salicin + Protein N-pros-phosphohistidine <=> Salicin-6P + Protein histidine  (cytosol)
   Genes: pak:HMPREF0675_3339 or pac:PPA0679

10. Protein-N(pai)-phosphohistidine:sugar N(pai)-phosphotransferase, EC 2.7.1.69
   Ursin + Protein N-pros-phosphohistidine <=> Arbutin-6P + Protein histidine  (cytosol)
   Genes: pak:HMPREF0675_3339 or pac:PPA0679

11. RXN-6182, EC 5.3.1.9
   6-O-phosphonato-alpha-D-glucopyranose <=> 6-O-phosphonato-beta-D-fructofuranose  (cytosol)
   Genes: ace:Acel_0467 or pak:HMPREF0675_5192

12. 6-phosphofructokinase, EC 2.7.1.11
   6-O-phosphonato-beta-D-fructofuranose + ATP <=> 1,6-di-O-phosphonato-beta-D-fructofuranose + ADP + H+  (cytosol)
   Genes: pac:PPA0143 or pak:HMPREF0675_5342 or pak:HMPREF0675_3093

13. 1,6-Diphosphofructose aldolase, EC 4.1.2.13
   1,6-di-O-phosphonato-beta-D-fructofuranose <=> Glycerone-phosphate + Glyceraldehyde3-phosphate  (cytosol)
   Genes: pak:HMPREF0675_5089 or pac:PPA2011

14. Triosephosphate Isomerase, EC 5.3.1.1
   Glyceraldehyde3-phosphate <=> Glycerone-phosphate  (cytosol)
   Genes: pak:HMPREF0675_3883 or salr:FQU85_08820

15. 3-phosphoglyceraldehyde dehydrogenase, EC 1.2.1.12, 1.2.1.59
   NAD + Phosphate + Glyceraldehyde3-phosphate <=> NADH + H+ + 1,3-Bisphospho-D-glycerate  (cytosol)
   Genes: pak:HMPREF0675_3881

16. 3-PGK, EC 2.7.2.3
   3-Phosphoglycerate + ATP <=> 1,3-Bisphospho-D-glycerate + ADP  (cytosol)
   Genes: pak:HMPREF0675_3882

17. Enzyme N6-(Dihydrolipoyl)Lysine:Nad+ Oxidoreductase; Dihydrolipoyl Dehydrogenase, EC 1.8.1.4
   Dihydrolipoamide-E + NAD <=> Enzyme N6-(lipoyl)lysine + NADH + H+  (cytosol)
   Genes: mac:MA_1652 or dru:Desru_3401 or pak:HMPREF0675_4290

18. 2-Phospho-D-glycerate 2,3-phosphomutase, EC 5.4.2.1, 5.4.2.11, 5.4.2.12
   3-Phosphoglycerate <=> 2-Phospho-D-glycerate  (cytosol)
   Genes: noz:DMB37_07705 or pav:TIA2EST22_04075 or eic:NT01EI_0625 or pac:PPA0364 or paw:PAZ_c04290

19. 14-3-2-protein, EC 4.2.1.11
   2-Phospho-D-glycerate <=> H2O + Phosphoenolpyruvate  (cytosol)
   Genes: arx:ARZXY2_4352 or pak:HMPREF0675_3597

20. ATP:pyruvate 2-O-phosphotransferase, EC 2.7.1.40
   ADP + Phosphoenolpyruvate + H+ <=> ATP + Pyruvate  (cytosol)
   Genes: pak:HMPREF0675_3837

21. pyruvate dehydrogenase E1 component alpha subunit, EC 1.2.4.1, 2.2.1.6, 4.1.1.1
   Pyruvate + TPP + H+ => CO2 + 2-Hydroxyethyl-ThPP  (cytosol)
   Genes: paz:TIA2EST2_06760 or pak:HMPREF0675_4049 or pak:HMPREF0675_5145 or prl:BCB70_03490 or pak:HMPREF0675_5144

22. 2-(alpha-Hydroxyethyl)thiamine diphosphate:lipoamide, EC 1.2.4.1
   Lipoamide + 2-Hydroxyethyl-ThPP <=> TPP + S-Acetyldihydrolipoamide  (cytosol)
   Genes: pak:HMPREF0675_4049 or pak:HMPREF0675_5145 or pak:HMPREF0675_5144

23. DIHYDLIPACETRANS-RXN, EC 2.3.1.12
   Dihydrolipoamide + Acetyl-CoA <=> S-Acetyldihydrolipoamide + CoA  (cytosol)
   Genes: pak:HMPREF0675_5143

24. pyruvate synthase, EC 1.2.7.-, 1.2.7.1
   2 Oxidizedferredoxin + CoA + Pyruvate <=> 2 Reducedferredoxin + CO2 + Acetyl-CoA + H+  (cytosol)
   Genes: pach:PAGK_1820 or pak:HMPREF0675_3202 or pak:HMPREF0675_4961

25. (S)-Lactate:NAD+ oxidoreductase, EC 1.1.1.27
   L-Lactate + NAD <=> NADH + Pyruvate + H+  (cytosol)
   Genes: pac:PPA1952 or pak:HMPREF0675_3011 or pak:HMPREF0675_3945

26. ALCOHOL-DEHYDROG-RXN, EC 1.1.1.1, 1.1.1.71
   Ethanol + NAD <=> NADH + H+ + Acetaldehyde  (cytosol)
   Genes: kra:Krad_2224 or msg:MSMEI_6651 or wei:EQG49_11970 or pac:PPA0539 or bul:BW21_1944 or reh:H16_B1699

27. Aldehyde Dehydrogenase, Putative (Aldh), EC 1.2.1.3, 1.2.1.5
   H2O + NAD + Acetaldehyde <=> NADH + Acetate + 2 H+  (cytosol)
   Genes: sld:T261_0279

28. Acetyl-Coa Synthetase, EC 6.2.1.1
   ATP + CoA + Acetate => PPi + AMP + Acetyl-CoA + H+  (cytosol)
   Genes: acij:JS278_01937 or pra:PALO_06515 or paw:PAZ_c09470 or msv:Mesil_1587

29. Aldose 1-epimerase, EC 5.1.3.3
   D-Glucose <=> beta-D-Glucose  (cytosol)
   Genes: pac:PPA1015

30. Polyphosphate:D-glucose 6-phosphotransferase, EC 2.7.1.63
   beta-D-Glucose => beta-D-Glucose 6-phosphate  (cytosol)
   Genes: pak:HMPREF0675_5182

31. Polyphosphate:D-glucose 6-phosphotransferase, EC 2.7.1.63
   ALPHA-D-GLUCOSE => 6-O-phosphonato-alpha-D-glucopyranose  (cytosol)
   Genes: pak:HMPREF0675_5182

Genes: salx:SALLE_v1c03860, glo:Glov_1605, pac:PPA1105, pac:PPA0143, pak:HMPREF0675_5342, pak:HMPREF0675_3093, pak:HMPREF0675_5143, saca:FFV09_06115, thep:DYI95_002285, pak:HMPREF0675_3791, lim:L103DPR2_00083, mac:MA_1652, dru:Desru_3401, pak:HMPREF0675_4290, pak:HMPREF0675_3882, arx:ARZXY2_4352, pak:HMPREF0675_3597, acij:JS278_01937, pra:PALO_06515, paw:PAZ_c09470, msv:Mesil_1587, noz:DMB37_07705, pav:TIA2EST22_04075, eic:NT01EI_0625, pac:PPA0364, paw:PAZ_c04290, kra:Krad_2224, msg:MSMEI_6651, wei:EQG49_11970, pac:PPA0539, bul:BW21_1944, reh:H16_B1699, paz:TIA2EST2_06760, pak:HMPREF0675_4049, pak:HMPREF0675_5145, prl:BCB70_03490, pak:HMPREF0675_5144, pak:HMPREF0675_3881, pak:HMPREF0675_5089, pac:PPA2011, pach:PAGK_1820, pak:HMPREF0675_3202, pak:HMPREF0675_4961, pak:HMPREF0675_5117, ace:Acel_0467, pak:HMPREF0675_5192, pac:PPA1952, pak:HMPREF0675_3011, pak:HMPREF0675_3945, sld:T261_0279, pac:PPA1015, pak:HMPREF0675_3339, pac:PPA0679, pak:HMPREF0675_3340, pak:HMPREF0675_3061, pav:TIA2EST22_05690, pak:HMPREF0675_3883, salr:FQU85_08820, pak:HMPREF0675_3837, pak:HMPREF0675_5182

Subsystem: Glycolysis / Gluconeogenesis